AGORA2 Staphylococcus epidermidis NIHLM015: Histidine metabolism
Organism: Staphylococcus epidermidis NIHLM015
11 reactions and 19 genes.

reaction | equation | compartment | EC | gene rule | PMID
ATPPRT: ATP phosphoribosyltransferase | ATP + 5-Phospho-alpha-D-ribose 1-diphosphate => Diphosphate + 1-(5-Phosphoribosyl)-ATP | cytosol | 2.4.2.17 | 979216.3.1960_1.peg or 979216.3.1961_2.peg | -
PRATPP: phosphoribosyl-ATP pyrophosphatase | H2O + 1-(5-Phosphoribosyl)-ATP => H+ + Diphosphate + 1-(5-Phosphoribosyl)-AMP | cytosol | 3.6.1.31 | 979216.3.1951_5_4.peg | -
PRAMPC: phosphoribosyl-AMP cyclohydrolase | H2O + 1-(5-Phosphoribosyl)-AMP => 1-(5-Phosphoribosyl)-5-[(5-phosphoribosylamino)methylideneamino]imidazole-4-carboxamide | cytosol | 3.5.4.19 | 979216.3.1951_5_4.peg | -
PRMICI: 1-(5-phosphoribosyl)-5-[(5-phosphoribosylamino)methylideneamino)imidazole-4-carboxamide isomerase | 1-(5-Phosphoribosyl)-5-[(5-phosphoribosylamino)methylideneamino]imidazole-4-carboxamide <=> 5-[(5-phospho-1-deoxyribulos-1-ylamino)methylideneamino]-1-(5-phosphoribosyl)imidazole-4-carboxamide | cytosol | 5.3.1.16 | 979216.3.1953_6.peg or 979216.3.1955_6.peg | -
IG3PS: Imidazole-glycerol-3-phosphate synthase | L-glutamine + 5-[(5-phospho-1-deoxyribulos-1-ylamino)methylideneamino]-1-(5-phosphoribosyl)imidazole-4-carboxamide => 5-Amino-1-(5-Phospho-D-ribosyl)imidazole-4-carboxamide + D-erythro-1-(Imidazol-4-yl)glycerol 3-phosphate + L-glutamate + H+ | cytosol | 2.4.2.- | 979216.3.1956_7.peg | -
IGPDH: imidazoleglycerol-phosphate dehydratase | D-erythro-1-(Imidazol-4-yl)glycerol 3-phosphate => H2O + 3-(Imidazol-4-yl)-2-oxopropyl phosphate | cytosol | 4.2.1.19 | 979216.3.1957_8.peg | -
FGLU: formimidoylglutamase | N-Formimidoyl-L-glutamate + H2O + H+ => Formamide + L-glutamate | cytosol | 3.5.3.8 | HMPREF9978_RS03325 or HMPREF9978_RS09040 | -
HISTD: histidinol dehydrogenase | H2O + L-Histidinol + 2 NAD+ => 3 H+ + L-histidine + 2 NADH | cytosol | 1.1.1.23 | 979216.3.1958_15.peg or 979216.3.1959_15.peg | -
IMACTD: Imidazole Acetaldeyde Dehydrogenase | H2O + imidazole-4-acetaldehyde + NAD+ => 2 H+ + imidazol-4-ylacetate + NADH | cytosol | 1.2.1.3 | WP_002502172.1 or WP_002475465.1 or WP_002447113.1 or WP_002475608.1 or HMPREF9978_RS05045 or HMPREF9978_RS04520 | -
INHINDH: iad[c] amidohydrolase | H2O + Indole-3-acetamide => indole-3-acetate + Ammonium | cytosol | 3.5.1.4 | HMPREF9978_RS04945 | -
NFASPAH: N-Formyl-L-aspartate amidohydrolase | H2O + N-Formyl-L-aspartate <=> L-aspartate + Formate | cytosol | - | HMPREF9978_RS05055 | -